Thiamine metabolism in Nakamurella multipartita DSM 44233
Subsystem of KBase model GCF_000024365.1, a genome-scale metabolic model of Nakamurella multipartita DSM 44233. It holds 7 reactions and 7 genes.
The model file names no subsystems; reactions are grouped by the subsystem or pathway that their identifiers have in BiGG, VMH, KEGG or MetaCyc, so a group may be only a fragment of its pathway.

- ATP + Toxopyrimidine <=> ADP + H+ + 4-Amino-5-phosphomethyl-2-methylpyrimidine in the cytosol. ATP:4-amino-5-hydroxymethyl-2-methylpyrimidine 5-phosphotransferase (EC 2.7.1.49), encoded by NAMU_RS06435. KEGG R03471.
- ATP + H+ + 4-Amino-5-phosphomethyl-2-methylpyrimidine <=> ADP + 4-Amino-2-methyl-5-diphosphomethylpyrimidine in the cytosol. ATP:4-amino-2-methyl-5-phosphomethylpyrimidine phosphotransferase (EC 2.7.4.7), encoded by NAMU_RS06435. KEGG R04509.
- 4-Methyl-5--2-phosphoethyl-thiazole + 4-Amino-2-methyl-5-diphosphomethylpyrimidine <=> PPi + Thiamine phosphate in the cytosol. 2-methyl-4-amino-5-hydroxymethylpyrimidine-diphosphate:4-methyl-5-(2-phosphoethyl)-thiazole 2-methyl-4-aminopyridine-5-methenyltransferase (EC 2.5.1.3), encoded by NAMU_RS25695 and NAMU_RS24220. KEGG R03223.
- ATP + H+ + Thiamine phosphate <=> ADP + TPP in the cytosol. ATP:thiamin-phosphate phosphotransferase (EC 2.7.4.16), encoded by NAMU_RS07440. KEGG R00617.
- Glycine => 3 H+ + Iminoglycine in the cytosol. glycine oxidase (EC 1.4.3.19), encoded by NAMU_RS24215. KEGG R07463.
- Pyruvate + H+ + Glyceraldehyde3-phosphate => CO2 + 1-deoxy-D-xylulose5-phosphate in the cytosol. 1-Deoxy-D-xylulose-5-phosphate pyruvate-lyase (carboxylating) (EC 2.2.1.7), encoded by NAMU_RS18560. KEGG R05636.
- ATP + 4-Methyl-5--2-hydroxyethyl-thiazole <=> ADP + H+ + 4-Methyl-5--2-phosphoethyl-thiazole in the cytosol. ATP:4-methyl-5-(2-hydroxyethyl)-thiazole 2-phosphotransferase (EC 2.7.1.50), encoded by NAMU_RS25700. KEGG R04448.